Lipids in an organism or community that the file does not name
Subsystem of SRR9206389.asm1 (Gibbons-Lab/2021_microbiome_course_data), a genome-scale metabolic model of an organism or community that the file does not name. It holds 9 reactions and 7 genes.
The model file names no subsystems; reactions are grouped by the subsystem or pathway that their identifiers have in BiGG, VMH, KEGG or MetaCyc, so a group may be only a fragment of its pathway.

reaction | equation | compartment | EC | gene rule | PMID
ACACT6r_1: Acetyl CoA C acyltransferase  dodecanoyl CoA | Acetyl-CoA + Dodecanoyl CoA n C120CoA <=> 3-Oxotetradecanoyl-CoA + CoA | cytosol | - | - | -
ACOAD20: Acyl CoA dehydrogenase  2 methylbutnoyl CoA | 2 2-Methylbutanoyl-CoA + O2 => 2 Trans-2-Methylbut-2-enoyl-CoA + 2 H2O | cytosol | 1.3.99.2 | k141_53_70 | -
ACOAD4_1: Acyl CoA dehydrogenase  decanoyl CoA | Decanoyl CoA + NAD+ <=> Trans-Dec-2-enoyl-CoA + H+ + NADH | cytosol | 1.3.99.3 | k141_53_70 | -
ACOAD5_1: Acyl CoA dehydrogenase  dodecanoyl CoA | Dodecanoyl CoA n C120CoA + NAD+ <=> H+ + NADH + Trans Dodec 2 enoyl CoA | cytosol | - | k141_53_70 | -
ECOAH5_1: 3 hydroxyacyl CoA dehydratase  3 hydroxydodecanoyl CoA | (S)-3-Hydroxydodecanoyl-CoA <=> H2O + Trans Dodec 2 enoyl CoA | cytosol | 4.2.1.17, 4.2.1.74 | k141_33_172 | -
ACOAD7: Acyl-CoA dehydrogenase (hexadecanoyl-CoA) | NAD+ + Palmitoyl-CoA (n-C16:0CoA) <=> H+ + Trans-Hexadec-2-enoyl-CoA + NADH | cytosol | - | k141_53_70 | -
HACD1_1: 3 hydroxyacyl CoA dehydrogenase  acetoacetyl CoA | Acetoacetyl-CoA + H+ + NADH <=> S 3 Hydroxybutyryl CoA + NAD+ | cytosol | 1.1.1.35 | - | -
ECOAH1_1: 3 hydroxyacyl CoA dehydratase  3 hydroxybutanoyl CoA | S 3 Hydroxybutyryl CoA <=> Crotonoyl-CoA + H2O | cytosol | 4.2.1.150, 4.2.1.17, 4.2.1.55 | k141_33_172 | -
KAS2: B-ketoacyl synthetase (n-C14:0) | Acetyl-CoA + 17 H+ + 6 Malonyl CoA + 12 NADPH => 6 CO2 + 7 CoA + 5 H2O + 12 NADP+ + Tetradecanoate (n-C14:0) | cytosol | 2.3.1.41 | (k141_40_20 and k141_44_19 and k141_70_26 and k141_72_4) or (k141_40_20 and k141_44_19 and k141_61_9 and k141_70_26 and k141_72_4) | -

Genes: k141_53_70, k141_33_172, k141_40_20, k141_44_19, k141_70_26, k141_72_4, k141_61_9